IAI1 (PaulineGHG/aucomana): stachyose degradation
Organism: an organism or community that the file does not name
6 reactions and 10 genes.

- stachyose + H2O -> raffinose + α-D-galactopyranose in the cytosol. alpha-galactosidase, NAD(P)-binding, encoded by (ECIAI1_1501) or (ECIAI1_4349).
- α-D-galactopyranose + ATP <-> H+ + α-D-galactose 1-phosphate + ADP in the cytosol. galactokinase, encoded by (ECIAI1_2120) or (ECIAI1_0725).
- UDP-α-D-glucose + α-D-galactose 1-phosphate <-> UDP-α-D-galactose + α-D-glucopyranose 1-phosphate in the cytosol. UDPglucose:alpha-D-galactose-1-phosphate uridylyltransferase, encoded by ECIAI1_0726.
- UDP-α-D-glucose <-> UDP-α-D-galactose in the cytosol. UDP-galactose-4-epimerase, encoded by ECIAI1_2117 and ECIAI1_0727 and ECIAI1_2111.
- H+ + UTP + α-D-galactose 1-phosphate <-> UDP-α-D-galactose + diphosphate in the cytosol. galactose-1-phosphate uridylyltransferase, encoded by ECIAI1_0726.
- UTP + α-D-glucopyranose 1-phosphate + H+ <-> diphosphate + UDP-α-D-glucose in the cytosol. glucose-1-phosphate uridylyltransferase, encoded by (ECIAI1_1256) or (ECIAI1_2116).